One subsystem of GCF_019125695.1 (pascalaldo/bigg_models_data), a genome-scale metabolic model of an organism or community that the file does not name: 3 reactions and 3 genes.
The model file names no subsystems; reactions are grouped by the subsystem or pathway that their identifiers have in BiGG, VMH, KEGG or MetaCyc, so a group may be only a fragment of its pathway.

1. 2 Methylprop 2 enoyl CoA  2 Methylbut 2 enoyl CoA, EC 4.2.1.17
   Trans-2-Methylbut-2-enoyl-CoA + H2O -> (S)-3-Hydroxy-2-methylbutyryl-CoA  (cytosol)
   Genes: CLOINNGCF_019125695_09515

2. 3 hydroxyacyl CoA dehydrogenase  2 Methylacetoacetyl CoA, EC 1.1.1.178, 1.1.1.35
   (S)-3-Hydroxy-2-methylbutyryl-CoA + Nicotinamide adenine dinucleotide <-> 2-Methyl-3-acetoacetyl-CoA + H+ + Nicotinamide adenine dinucleotide - reduced  (cytosol)
   Genes: CLOINNGCF_019125695_10775

3. 2-Methylacetyl-CoA thiolase, EC 2.3.1.16, 2.3.1.9
   2-Methyl-3-acetoacetyl-CoA + Coenzyme A -> Acetyl-CoA + Propanoyl-CoA  (cytosol)
   Genes: CLOINNGCF_019125695_09490

Genes: CLOINNGCF_019125695_09515, CLOINNGCF_019125695_10775, CLOINNGCF_019125695_09490

Subsystem: Valine, leucine and isoleucine degradation